reductive TCA cycle II in Enterobacter hormaechei
Subsystem of Enterobacter-Hormaechei (paromita98/RECONSTRUCTION-OF-GENOME-SCALE-METABOLIC-MODEL), a genome-scale metabolic model of Enterobacter hormaechei. It holds 24 reactions and 17 genes.

- NAD + L-Malate ⇌ H+ + NADH + Oxaloacetate in the cytosol. (S)-malate:NAD+ oxidoreductase (EC 1.1.1.37), encoded by NZ_CP035385_1_4297730_4296855.
- (3S)-Citryl-CoA ⇌ H+ + Acetyl-CoA + Oxaloacetate in the cytosol. (3S)-citryl-CoA oxaloacetate-lyase (acetyl-CoA-forming) (EC 4.1.3.34), encoded by NZ_CP035385_1_3905368_3903899 and NZ_CP035385_1_3906296_3905430.
- H+ + CO2 + Acetyl-CoA + 2 Reducedferredoxin ⇌ Pyruvate + CoA + 2 Oxidizedferredoxin in the cytosol. pyruvate ferredoxin oxidoreductase (EC 1.2.7.1), encoded by NZ_CP035385_1_2494561_2498061.
- 2 H+ + Pyruvate + CoA + FMN → CO2 + Acetyl-CoA + FMNH2 in the cytosol. PDH2 (EC 1.2.7.1, 1.2.7.2), no gene assigned.
- CoA + 2-Oxobutyrate + 2 Oxidizedferredoxin → H+ + CO2 + Propionyl-CoA + 2 Reducedferredoxin in the cytosol. 2-oxobutanoate:ferredoxin 2-oxidoreductase (CoA-propionylating) (EC 1.2.7.1, 1.2.7.2), no gene assigned.
- H+ + CO2 + Succinyl-CoA + 2 Reducedferredoxin ⇌ 2-Oxoglutarate + CoA + 2 Oxidizedferredoxin in the cytosol. 2-oxoglutarate synthase (EC 1.2.7.3, 1.2.7.9), no gene assigned.
- ATP + 2-Oxoglutarate + H2CO3 → Phosphate + H+ + ADP + Oxalosuccinate in the cytosol. rxn11735 (EC 6.4.1.7), encoded by NZ_CP035385_1_4321891_4323231.
- L-Malate ⇌ H2O + Fumarate in the cytosol. (S)-malate hydro-lyase (fumarate-forming) (EC 4.2.1.2), encoded by NZ_CP035385_1_2106997_2108640 or NZ_CP035385_1_2108826_2110217 or NZ_CP035385_1_3006524_3008161 or NZ_CP035385_1_397660_396227.
- Fumarate + Menaquinol 8 → Succinate + Menaquinone 8 in the cytosol. fumarate reductase (EC 1.3.5.1), encoded by (NZ_CP035385_1_1320998_1322761 or NZ_CP035385_1_1322780_1323493 or NZ_CP035385_1_413145_411496) and NZ_CP035385_1_410719_410327.
- ATP + CoA + Succinate ⇌ Phosphate + ADP + Succinyl-CoA in the cytosol. Succinate:CoA ligase (ADP-forming) (EC 6.2.1.5), encoded by NZ_CP035385_1_1327880_1329043 and NZ_CP035385_1_1329046_1329912.
- Succinate + Ubiquinone-8 → Fumarate + Ubiquinol-8 in the cytosol. fumarate reductase complex (i.e. FRD, involved in anaerobic respiration, repressed in aerobic respiration) (EC 1.3.5.1), encoded by (NZ_CP035385_1_1320998_1322761 or NZ_CP035385_1_1322780_1323493 or NZ_CP035385_1_413145_411496) and NZ_CP035385_1_410719_410327.
- Fumarate + 2-Demethylmenaquinol 8 → Succinate + 2-Demethylmenaquinone 8 in the cytosol. fumarate reductase (EC 1.3.5.1), encoded by (NZ_CP035385_1_1320998_1322761 or NZ_CP035385_1_1322780_1323493 or NZ_CP035385_1_413145_411496) and NZ_CP035385_1_410719_410327.
- Succinate + Ubiquinone-6 → Fumarate + Ubiquinol-6 in the cytosol. Succinic dehydrogenase (EC 1.3.5.1), encoded by (NZ_CP035385_1_1320998_1322761 or NZ_CP035385_1_1322780_1323493 or NZ_CP035385_1_413145_411496) and NZ_CP035385_1_410719_410327.
- Fumarate [cytosol] + mql7 [extracellular space] ⇌ Succinate [cytosol] + Menaquinone 7 [extracellular space]. succinate dehydrogenase (menaquinol 7:0 proton) (EC 1.3.5.1), encoded by (NZ_CP035385_1_1320998_1322761 or NZ_CP035385_1_1322780_1323493 or NZ_CP035385_1_413145_411496) and NZ_CP035385_1_410719_410327.
- Fumarate [cytosol] + methymenaquinol 7 [extracellular space] → Succinate [cytosol] + methylmenaquinone 7 [extracellular space]. succinate dehydrogenase (methylmenaquinol 7: 0proton) (EC 1.3.5.1), encoded by (NZ_CP035385_1_1320998_1322761 or NZ_CP035385_1_1322780_1323493 or NZ_CP035385_1_413145_411496) and NZ_CP035385_1_410719_410327.
- H+ + ATP + CoA + Citrate → Phosphate + ADP + (3S)-Citryl-CoA in the cytosol. Citrate:CoA ligase (ADP-forming) (EC 6.2.1.18), no gene assigned.
- Citrate ⇌ Isocitrate in the cytosol. citrate hydroxymutase (EC 4.2.1.3, 4.2.1.4), encoded by NZ_CP035385_1_2612231_2609562 or NZ_CP035385_1_760058_762652.
- Isocitrate ⇌ H2O + cis-Aconitate in the cytosol. isocitrate hydro-lyase (cis-aconitate-forming) (EC 4.2.1.3, 4.2.1.4), encoded by NZ_CP035385_1_2612231_2609562 or NZ_CP035385_1_760058_762652.
- Citrate ⇌ H2O + cis-Aconitate in the cytosol. citrate hydro-lyase (cis-aconitate-forming) (EC 4.2.1.3, 4.2.1.4), encoded by NZ_CP035385_1_2612231_2609562 or NZ_CP035385_1_760058_762652.
- D-threo-Isocitric acid ⇌ H2O + cis-Aconitate in the cytosol. isocitrate hydro-lyase (cis-aconitate-forming) (EC 4.2.1.3, 4.2.1.4), encoded by NZ_CP035385_1_2612231_2609562 or NZ_CP035385_1_760058_762652.
- D-erythro-Isocitric acid ⇌ H2O + cis-Aconitate in the cytosol. isocitrate hydro-lyase (cis-aconitate-forming) (EC 4.2.1.3, 4.2.1.4), encoded by NZ_CP035385_1_2612231_2609562 or NZ_CP035385_1_760058_762652.
- H+ + ATP + CoA + Itaconate ⇌ Phosphate + ADP + Itaconyl-CoA in the cytosol. Itaconate:CoA ligase (ADP-forming) (EC 6.2.1.5), encoded by NZ_CP035385_1_1327880_1329043 and NZ_CP035385_1_1329046_1329912.
- Citrate ⇌ D-threo-Isocitric acid in the cytosol. citrate hydroxymutase (EC 4.2.1.3, 4.2.1.4), encoded by NZ_CP035385_1_2612231_2609562 or NZ_CP035385_1_760058_762652.
- Citrate ⇌ D-erythro-Isocitric acid in the cytosol. citrate hydroxymutase (EC 4.2.1.3, 4.2.1.4), encoded by NZ_CP035385_1_2612231_2609562 or NZ_CP035385_1_760058_762652.